A KEGG organism pathway
Organism: Bifidobacterium longum BXY01 (Prokaryotes > Bacteria > Actinomycetota > Bifidobacterium)
Derived from the reference map by orthology, which does not show that the pathway is active here.

[Genes]
* GS08_04925: choloylglycine hydrolase [K01442; EC 3.5.1.24]

Name of this pathway: Secondary bile acid biosynthesis - Bifidobacterium longum BXY01
KEGG pathway blx00121
Class: Metabolism > Lipid metabolism
